blankName (QuantitativeBiology/ai-hackathon-humangem): Drug metabolism (part 4 of 4)
Organism: Homo sapiens
572 reactions and 55 genes.

- H+ + NADPH + O2 + acetaminophen/paracetamol => H2O + NADP+ + 3-hydroxy-acetaminophen in the endoplasmic reticulum. oxidation of acetaminophen to 3-OH-acetaminophen in hepatocytes (EC 1.14.13.-), encoded by CYP2E1 or CYP2A6. PMID 27147854, 11095574.
- ATP [cytosol] + H2O [cytosol] + 4-beta-OH-gliclazide [cytosol] => ADP [cytosol] + H+ [cytosol] + Pi [cytosol] + 4-beta-OH-gliclazide [extracellular]. excretion of 4-beta-OH-gliclazide into bile, no gene assigned. PMID 1794262.
- 4-beta-OH-gliclazide [cytosol] <=> 4-beta-OH-gliclazide [extracellular]. excretion of 4-beta-OH-gliclazide into hepatic vein, no gene assigned. PMID 8825191.
- H+ + NADPH + O2 + Gliclazide => H2O + NADP+ + 4-beta-OH-gliclazide in the endoplasmic reticulum. oxidation of gliclazide to 4-beta-OH-gliclazide in hepatocytes, no gene assigned. PMID 18204476, 1794262, 17517049, 8825191, 3984386.
- 4-beta-OH-gliclazide [endoplasmic reticulum] <=> 4-beta-OH-gliclazide [cytosol]. 4BHGLZitr, no gene assigned.
- 4-OH-midazolam-glucuronide [cytosol] <=> 4-OH-midazolam-glucuronide [extracellular]. efflux of 4-OH-midazolam-glucuronide into hepatic vein, no gene assigned. PMID 18256203, 7199324.
- UDP-glucuronate + 4-OH-midazolam => H+ + UDP + 4-OH-midazolam-glucuronide in the endoplasmic reticulum. glucuronidation of 4-OH-midazolam in enterocytes, encoded by UGT2B4 or UGT2B7 or UGT1A4. PMID 8689807, 3196361, 8185679, 18256203, 17998299.
- 4-OH-midazolam-glucuronide [endoplasmic reticulum] <=> 4-OH-midazolam-glucuronide [cytosol]. 4HMDGLUCitr, no gene assigned.
- H+ + NADPH + O2 + Midazolam => H2O + NADP+ + 4-OH-midazolam in the endoplasmic reticulum. oxidation of midazolam to 4-OH-midazolam in hepatocytes (EC 1.14.13.-, 1.14.14.1), encoded by CYP3A5 or CYP3A4. PMID 8689807, 3196361, 8185679, 18256203, 17635335.
- 4-OH-midazolam [endoplasmic reticulum] <=> 4-OH-midazolam [cytosol]. 4OHMDZitr, no gene assigned.
- 4-OH-midazolam [cytosol] <=> 4-OH-midazolam [extracellular]. efflux of 4-OH-midazolam into hepatic vein, no gene assigned. PMID 18256203, 7199324.
- ATP [cytosol] + H2O [cytosol] + 6-alpha-OH-gliclazide [cytosol] => ADP [cytosol] + H+ [cytosol] + Pi [cytosol] + 6-alpha-OH-gliclazide [extracellular]. excretion of 6-alpha-OH-gliclazide into bile, no gene assigned. PMID 1794262.
- 6-alpha-OH-gliclazide [cytosol] <=> 6-alpha-OH-gliclazide [extracellular]. excretion of 6-alpha-OH-gliclazide into hepatic vein, no gene assigned. PMID 8825191.
- H+ + NADPH + O2 + Gliclazide => H2O + NADP+ + 6-alpha-OH-gliclazide in the endoplasmic reticulum. oxidation of gliclazide to 6-alpha-OH-gliclazide in hepatocytes, no gene assigned. PMID 18204476, 1794262, 17517049, 8825191, 3984386.
- 6-alpha-OH-gliclazide [endoplasmic reticulum] <=> 6-alpha-OH-gliclazide [cytosol]. 6AHGLZitr, no gene assigned.
- ATP [cytosol] + H2O [cytosol] + 6-beta-OH-gliclazide [cytosol] => ADP [cytosol] + H+ [cytosol] + Pi [cytosol] + 6-beta-OH-gliclazide [extracellular]. excretion of 6-beta-OH-gliclazide into bile, no gene assigned. PMID 1794262.
- 6-beta-OH-gliclazide [cytosol] <=> 6-beta-OH-gliclazide [extracellular]. excretion of 6-beta-OH-gliclazide into hepatic vein, no gene assigned. PMID 8825191.
- ATP [cytosol] + H2O [cytosol] + 6-beta-OH-gliclazide-glucuronide [cytosol] => ADP [cytosol] + H+ [cytosol] + Pi [cytosol] + 6-beta-OH-gliclazide-glucuronide [extracellular]. excretion of 6-beta-OH-gliclazide-glucuronide into bile, no gene assigned. PMID 1794262.
- 6-beta-OH-gliclazide-glucuronide [cytosol] <=> 6-beta-OH-gliclazide-glucuronide [extracellular]. excretion of 6-beta-OH-gliclazide-glucuronide into hepatic vein, no gene assigned. PMID 8825191.
- UDP-glucuronate + 6-beta-OH-gliclazide => H+ + UDP + 6-beta-OH-gliclazide-glucuronide in the endoplasmic reticulum. glucuronidation of 6-beta-OH-gliclazide-glucuronide in hepatocytes, no gene assigned. PMID 3984386.
- 6-beta-OH-gliclazide-glucuronide [endoplasmic reticulum] <=> 6-beta-OH-gliclazide-glucuronide [cytosol]. 6BHGLZGLCitr, no gene assigned.
- H+ + NADPH + O2 + Gliclazide => H2O + NADP+ + 6-beta-OH-gliclazide in the endoplasmic reticulum. oxidation of gliclazide to 6-beta-OH-gliclazide in hepatocytes (EC 1.14.13.-, 1.14.14.1), encoded by CYP2D6 or CYP2C9 or CYP2C8 or CYP2C19. PMID 18204476, 1794262, 17517049, 8825191, 3984386.
- 6-beta-OH-gliclazide [endoplasmic reticulum] <=> 6-beta-OH-gliclazide [cytosol]. 6BHGLZitr, no gene assigned.
- ATP [cytosol] + H2O [cytosol] + 7-alpha-OH-gliclazide [cytosol] => ADP [cytosol] + H+ [cytosol] + Pi [cytosol] + 7-alpha-OH-gliclazide [extracellular]. excretion of 7-alpha-OH-gliclazide into bile, no gene assigned. PMID 1794262.
- 7-alpha-OH-gliclazide [cytosol] <=> 7-alpha-OH-gliclazide [extracellular]. excretion of 7-alpha-OH-gliclazide into hepatic vein, no gene assigned. PMID 8825191.
- H+ + NADPH + O2 + Gliclazide => H2O + NADP+ + 7-alpha-OH-gliclazide in the endoplasmic reticulum. oxidation of gliclazide to 7-alpha-OH-gliclazide in hepatocytes, no gene assigned. PMID 18204476, 1794262, 17517049, 8825191, 3984386.
- 7-alpha-OH-gliclazide [endoplasmic reticulum] <=> 7-alpha-OH-gliclazide [cytosol]. 7AHGLZitr, no gene assigned.
- ATP [cytosol] + H2O [cytosol] + 7-beta-OH-gliclazide [cytosol] => ADP [cytosol] + H+ [cytosol] + Pi [cytosol] + 7-beta-OH-gliclazide [extracellular]. excretion of 7-beta-OH-gliclazide into bile, no gene assigned. PMID 1794262.
- 7-beta-OH-gliclazide [cytosol] <=> 7-beta-OH-gliclazide [extracellular]. excretion of 7-beta-OH-gliclazide into hepatic vein, no gene assigned. PMID 8825191.
- ATP [cytosol] + H2O [cytosol] + 7-beta-OH-gliclazide-glucuronide [cytosol] => ADP [cytosol] + H+ [cytosol] + Pi [cytosol] + 7-beta-OH-gliclazide-glucuronide [extracellular]. excretion of 7-beta-OH-gliclazide-glucuronide into bile, no gene assigned. PMID 1794262.
- 7-beta-OH-gliclazide-glucuronide [cytosol] <=> 7-beta-OH-gliclazide-glucuronide [extracellular]. excretion of 7-beta-OH-gliclazide-glucuronide into hepatic vein, no gene assigned. PMID 8825191.
- UDP-glucuronate + 7-beta-OH-gliclazide => H+ + UDP + 7-beta-OH-gliclazide-glucuronide in the endoplasmic reticulum. glucuronidation of 7-beta-OH-gliclazide-glucuronide in hepatocytes, no gene assigned. PMID 3984386.
- 7-beta-OH-gliclazide-glucuronide [endoplasmic reticulum] <=> 7-beta-OH-gliclazide-glucuronide [cytosol]. 7BHGLZGLCitr, no gene assigned.
- H+ + NADPH + O2 + Gliclazide => H2O + NADP+ + 7-beta-OH-gliclazide in the endoplasmic reticulum. oxidation of gliclazide to 7-beta-OH-gliclazide in hepatocytes (EC 1.14.13.-, 1.14.14.1), encoded by CYP2C9 or CYP2C8 or CYP2C19. PMID 18204476, 1794262, 17517049, 8825191, 3984386.
- 7-beta-OH-gliclazide [endoplasmic reticulum] <=> 7-beta-OH-gliclazide [cytosol]. 7BHGLZitr, no gene assigned.
- ATP [cytosol] + H2O [cytosol] + acetaminophen/paracetamol [cytosol] => ADP [cytosol] + H+ [cytosol] + Pi [cytosol] + acetaminophen/paracetamol [extracellular]. efflux of acetaminophen by P-gp from the enterocytes into lumen (EC 3.6.3.44), encoded by ABCB1. PMID 16930294, 20955690.
- acetaminophen/paracetamol [extracellular] <=> acetaminophen/paracetamol [cytosol]. uptake of acetaminophen by enterocytes, no gene assigned. PMID 8165189, 34689.
- acetaminophen/paracetamol [cytosol] <=> acetaminophen/paracetamol [endoplasmic reticulum]. ACMPitr, no gene assigned.
- UDP-glucuronate + acetaminophen/paracetamol => H+ + UDP + Acetaminophen glucuronide in the endoplasmic reticulum. glucuronidation of acetaminophen in hepatocytes (EC 2.4.1.17), encoded by UGT1A6 or UGT1A9 or UGT1A1. PMID 11714888, 11215692.
- Acetaminophen glucuronide [endoplasmic reticulum] <=> Acetaminophen glucuronide [cytosol]. ACMPGLUitr, no gene assigned.
- ATP [cytosol] + H2O [cytosol] + Acetaminophen glucuronide [cytosol] => ADP [cytosol] + H+ [cytosol] + Pi [cytosol] + Acetaminophen glucuronide [extracellular]. efflux of acetaminophen-glucuronide-conjugate from enterocytes into portal blood, encoded by ABCC3. https://link.springer.com/chapter/10.1007/978-1-4419-0840-7_2
- ATP [cytosol] + H2O [cytosol] + Acetaminophen glucuronide [extracellular] => ADP [cytosol] + H+ [cytosol] + Pi [cytosol] + Acetaminophen glucuronide [cytosol]. uptake of acetaminophen-glucuronide-conjugate by the hepatocytes, encoded by ABCC3. https://link.springer.com/chapter/10.1007/978-1-4419-0840-7_2
- H+ + NADPH + O2 + acetaminophen/paracetamol => 2 H2O + NADP+ + NAPQI in the endoplasmic reticulum. NAPQIhr, no gene assigned.
- 5 H+ + 6 NADPH + O2 + SAM + NAPQI + PAPS => 5 H2O + 6 NADP+ + SAH + thiomethyl-conjugate-acetaminophen + PAP in the endoplasmic reticulum. TMACMPhr, no gene assigned.
- UDP-glucuronate + thiomethyl-conjugate-acetaminophen => H+ + UDP + glucuronide-thiomethyl-acetaminophen conjugate in the endoplasmic reticulum. glucuronidation of thiomethyl-acetaminophen conjugate in hepatocytes, no gene assigned. PMID 1026559.
- H+ + NADPH + O2 + thiomethyl-conjugate-acetaminophen => H2O + NADP+ + thiomethyl-sulphoxide-conjugate-acetaminophen in the endoplasmic reticulum. formation of thiomethyl-sulphoxide-conjugate of acetaminophen in hepatocytes, no gene assigned. PMID 11215692.
- UDP-glucuronate + thiomethyl-sulphoxide-conjugate-acetaminophen => H+ + UDP + thiomethyl-sulphoxide-acetaminophen-glucuronide in the endoplasmic reticulum. glucuronidation of thiomethyl-sulphoxide-conjugate of acetaminophen in hepatocytes, no gene assigned. PMID 1026559.
- thiomethyl-sulphoxide-conjugate-acetaminophen [endoplasmic reticulum] <=> thiomethyl-sulphoxide-conjugate-acetaminophen [cytosol]. THSACMPitr, no gene assigned.
- thiomethyl-conjugate-acetaminophen [endoplasmic reticulum] <=> thiomethyl-conjugate-acetaminophen [cytosol]. TMACMPitr, no gene assigned.
- ATP [cytosol] + H2O [cytosol] + acetaminophen/paracetamol [extracellular] => ADP [cytosol] + H+ [cytosol] + Pi [cytosol] + acetaminophen/paracetamol [cytosol]. uptake of acetaminophen by the hepatocytes, encoded by ABCC3. https://link.springer.com/chapter/10.1007/978-1-4419-0840-7_2
- acetaminophen-glutathione-conjugate [extracellular] <=> acetaminophen-glutathione-conjugate [cytosol]. uptake of acetaminophen-glutathione-conjugate into the enterocytes, no gene assigned. PMID 533560.
- ATP [cytosol] + H2O [cytosol] + acetaminophen-glutathione-conjugate [cytosol] => ADP [cytosol] + H+ [cytosol] + Pi [cytosol] + acetaminophen-glutathione-conjugate [extracellular]. efflux of acetaminophen-glutathione-conjugate from enterocytes into portal blood, encoded by ABCC3. https://link.springer.com/chapter/10.1007/978-1-4419-0840-7_2
- ATP [cytosol] + H2O [cytosol] + acetaminophen-glutathione-conjugate [extracellular] => ADP [cytosol] + H+ [cytosol] + Pi [cytosol] + acetaminophen-glutathione-conjugate [cytosol]. uptake of acetaminophen-glutathione-conjugate by the hepatocytes, encoded by ABCC3. https://link.springer.com/chapter/10.1007/978-1-4419-0840-7_2
- acetaminophen-glutathione-conjugate [cytosol] <=> acetaminophen-glutathione-conjugate [endoplasmic reticulum]. ACMPGLUTitr, no gene assigned.
- acetaminophen-glutathione-conjugate => glutamate + cysteine-conjugate-acetaminophen + glycine in the endoplasmic reticulum. ACMPGLUTTRsc, no gene assigned.
- glycine [endoplasmic reticulum] <=> glycine [cytosol]. GLYitr, no gene assigned.
- cysteine-conjugate-acetaminophen [endoplasmic reticulum] <=> cysteine-conjugate-acetaminophen [cytosol]. CYSACMPitr, no gene assigned.
- acetyl-CoA + cysteine-conjugate-acetaminophen => CoA + H+ + acetaminophen-mercapturate-conjugate/N-acetyl-cysteine-acetaminophen in the cytosol. acetylation of cysteine-conjugate-acetaminophen in hepatocytes, no gene assigned. PMID 11215692.
- ATP [cytosol] + H2O [cytosol] + acetaminophen-mercapturate-conjugate/N-acetyl-cysteine-acetaminophen [cytosol] => ADP [cytosol] + H+ [cytosol] + Pi [cytosol] + acetaminophen-mercapturate-conjugate/N-acetyl-cysteine-acetaminophen [extracellular]. efflux of acetaminophen-mercapturate-conjugate from enterocytes into portal blood, encoded by ABCC3. https://link.springer.com/chapter/10.1007/978-1-4419-0840-7_2
- ATP [cytosol] + H2O [cytosol] + acetaminophen-mercapturate-conjugate/N-acetyl-cysteine-acetaminophen [extracellular] => ADP [cytosol] + H+ [cytosol] + Pi [cytosol] + acetaminophen-mercapturate-conjugate/N-acetyl-cysteine-acetaminophen [cytosol]. uptake of acetaminophen-mercapturate-conjugate by the hepatocytes, encoded by ABCC3. https://link.springer.com/chapter/10.1007/978-1-4419-0840-7_2
- ATP [cytosol] + H2O [cytosol] + cysteine-conjugate-acetaminophen [cytosol] => ADP [cytosol] + H+ [cytosol] + Pi [cytosol] + cysteine-conjugate-acetaminophen [extracellular]. efflux of cysteine-conjugate-acetaminophen into hepatic vein, no gene assigned. PMID 1026559, 11215692.
- H+ + NADPH + O2 + AM1 (cyclosporine) => H2O + NADP+ + AM19 (cyclosporine) in the endoplasmic reticulum. alternative pathway for formation of AM19 from AM1 in hepatocytes (EC 1.14.13.-, 1.14.14.1), encoded by CYP3A5 or CYP3A4. PMID 8595701.
- AM19 (cyclosporine) [endoplasmic reticulum] <=> AM19 (cyclosporine) [cytosol]. AM19CSitr, no gene assigned.
- ATP [cytosol] + H2O [cytosol] + AM19 (cyclosporine) [cytosol] => ADP [cytosol] + H+ [cytosol] + Pi [cytosol] + AM19 (cyclosporine) [extracellular]. efflux of AM19-cyclosporine into bile, no gene assigned. PMID 8361996, 8595701, 3276417, 1788988. https://link.springer.com/chapter/10.1007/978-1-4419-0840-7_2
- AM19 (cyclosporine) [cytosol] <=> AM19 (cyclosporine) [extracellular]. efflux of AM19-cyclosporine into hepatic vein, no gene assigned. PMID 8361996, 8595701, 3276417, 1788988. https://link.springer.com/chapter/10.1007/978-1-4419-0840-7_2
- H+ + NADPH + O2 + AM9 (cyclosporine) => H2O + NADP+ + AM19 (cyclosporine) in the endoplasmic reticulum. oxidation of AM9 to AM19 (cyclosporine) in hepatocytes, no gene assigned. PMID 8361996, 2568911, 10503812.
- H+ + SAH + AM1A (cyclosporine) => SAM + AM1A4N (cyclosporine) in the cytosol. demethylation of AM1A to AM1A4N in hepatocytes, no gene assigned. PMID 8361996, 2568911, 10503812.
- ATP [cytosol] + H2O [cytosol] + AM1A4N (cyclosporine) [cytosol] => ADP [cytosol] + H+ [cytosol] + Pi [cytosol] + AM1A4N (cyclosporine) [extracellular]. efflux of AM1A4N-cyclosporine into bile, no gene assigned. PMID 1788988, 8361996, 8595701, 3276417. https://link.springer.com/chapter/10.1007/978-1-4419-0840-7_2
- O2 + AM1c (cyclosporine) => H+ + H2O + AM1Ac (cyclosporine) in the endoplasmic reticulum. oxidation of AM1c to AM1Ac in hepatocytes (alternative mechanism), no gene assigned. PMID 8595701, 8361996.
- NADPH + O2 + AM1AL (cyclosporine) => H2O + NADP+ + AM1A (cyclosporine) in the endoplasmic reticulum. formation of AM1A-cyclosporine in hepatocytes, no gene assigned. PMID 8361996, 2568911, 10503812.
- AM1A (cyclosporine) [endoplasmic reticulum] <=> AM1A (cyclosporine) [cytosol]. AM1ACSitr, no gene assigned.
- ATP [cytosol] + H2O [cytosol] + AM1A (cyclosporine) [cytosol] => ADP [cytosol] + H+ [cytosol] + Pi [cytosol] + AM1A (cyclosporine) [extracellular]. efflux of AM1A-cyclosporine into bile, no gene assigned. PMID 8361996, 8595701, 3276417, 1788988. https://link.springer.com/chapter/10.1007/978-1-4419-0840-7_2
- AM1A (cyclosporine) [cytosol] <=> AM1A (cyclosporine) [extracellular]. efflux of AM1A (cyclosporine) into portal blood, no gene assigned. PMID 8849485, 1389941, 8361996, 8595701.
- NADP+ + AM1 (cyclosporine) => H+ + NADPH + AM1AL (cyclosporine) in the cytosol. formation of AM1AL-cyclosporine in hepatocytes, no gene assigned. PMID 8361996, 2568911, 10503812.
- ATP [cytosol] + H2O [cytosol] + AM1AL (cyclosporine) [cytosol] => ADP [cytosol] + H+ [cytosol] + Pi [cytosol] + AM1AL (cyclosporine) [extracellular]. efflux of AM1AL-cyclosporine into bile, no gene assigned. PMID 1788988, 8361996, 8595701, 3276417. https://link.springer.com/chapter/10.1007/978-1-4419-0840-7_2
- AM1AL (cyclosporine) [cytosol] <=> AM1AL (cyclosporine) [extracellular]. efflux of AM1AL (cyclosporine) into portal blood, no gene assigned. PMID 8849485, 1389941, 8361996, 8595701.
- AM1AL (cyclosporine) [cytosol] <=> AM1AL (cyclosporine) [endoplasmic reticulum]. AM1ALCSitr, no gene assigned.
- H+ + SAH + AM1c9 (cyclosporine) => SAM + AM1c4N9 (cyclosporine) in the cytosol. demethylation of AM1c9 to AM1c4N9 in hepatocytes (alternative mechanism), no gene assigned. PMID 8595701, 8361996.
- ATP [cytosol] + H2O [cytosol] + AM1c4N9 (cyclosporine) [cytosol] => ADP [cytosol] + H+ [cytosol] + Pi [cytosol] + AM1c4N9 (cyclosporine) [extracellular]. efflux of AM1c4N9-cyclosporine into bile, no gene assigned. PMID 1788988, 8361996, 8595701, 3276417. https://link.springer.com/chapter/10.1007/978-1-4419-0840-7_2
- H+ + NADPH + O2 + AM1c (cyclosporine) => H2O + NADP+ + AM1c9 (cyclosporine) in the endoplasmic reticulum. oxidation of AM1c to AM1c9 in hepatocytes (alternative mechanism), no gene assigned. PMID 8595701, 8361996.
- AM1c9 (cyclosporine) [endoplasmic reticulum] <=> AM1c9 (cyclosporine) [cytosol]. AM1C9CSitr, no gene assigned.
- ATP [cytosol] + H2O [cytosol] + AM1c9 (cyclosporine) [cytosol] => ADP [cytosol] + H+ [cytosol] + Pi [cytosol] + AM1c9 (cyclosporine) [extracellular]. efflux of AM1c9-cyclosporine into bile, no gene assigned. PMID 8361996, 8595701, 3276417, 1788988. https://link.springer.com/chapter/10.1007/978-1-4419-0840-7_2
- AM1c9 (cyclosporine) [cytosol] <=> AM1c9 (cyclosporine) [extracellular]. efflux of AM1c9-cyclosporine into hepatic vein, no gene assigned. PMID 8361996, 8595701, 3276417, 1788988. https://link.springer.com/chapter/10.1007/978-1-4419-0840-7_2
- H+ + NADPH + O2 + cyclosporine => H2O + NADP+ + AM1c (cyclosporine) in the endoplasmic reticulum. oxidation of cyclosporine to AM1c in hepatocytes, no gene assigned. PMID 8361996, 2568911, 10503812.
- UDP-glucuronate + AM1c (cyclosporine) => H+ + UDP + AM1c-glucuronide (cyclosporine) in the endoplasmic reticulum. glucuronidation of AM1c in hepatocytes, no gene assigned. PMID 8361996.
- AM1c (cyclosporine) [endoplasmic reticulum] <=> AM1c (cyclosporine) [cytosol]. AM1CCSitr, no gene assigned.
- ATP [cytosol] + H2O [cytosol] + AM1c (cyclosporine) [cytosol] => ADP [cytosol] + H+ [cytosol] + Pi [cytosol] + AM1c (cyclosporine) [extracellular]. efflux of AM1c-cyclosporine into bile, no gene assigned. PMID 8361996, 8595701, 3276417, 1788988. https://link.springer.com/chapter/10.1007/978-1-4419-0840-7_2
- AM1c (cyclosporine) [cytosol] <=> AM1c (cyclosporine) [extracellular]. efflux of AM1c-cyclosporine into hepatic vein, no gene assigned. PMID 8361996, 8595701, 3276417, 1788988. https://link.springer.com/chapter/10.1007/978-1-4419-0840-7_2
- H+ + NADPH + O2 + cyclosporine => H2O + NADP+ + AM1 (cyclosporine) in the endoplasmic reticulum. oxidation of cyclosporine to AM1 in hepatocytes (EC 1.14.13.-, 1.14.14.1), encoded by CYP3A5 or CYP3A4. PMID 8361996, 2568911, 10503812.
- AM1 (cyclosporine) [endoplasmic reticulum] <=> AM1 (cyclosporine) [cytosol]. AM1CSAitr, no gene assigned.
- AM1 (cyclosporine) [cytosol] <=> AM1 (cyclosporine) [extracellular]. efflux of AM1 (cyclosporine) into portal blood, no gene assigned. PMID 8849485, 1389941, 8361996, 8595701.
- ATP [cytosol] + H2O [cytosol] + AM1 (cyclosporine) [cytosol] => ADP [cytosol] + H+ [cytosol] + Pi [cytosol] + AM1 (cyclosporine) [extracellular]. efflux of AM1-cyclosporine into bile, no gene assigned. PMID 8361996, 8595701, 3276417, 1788988. https://link.springer.com/chapter/10.1007/978-1-4419-0840-7_2
- H+ + SAH + AM9 (cyclosporine) => SAM + AM4N9 (cyclosporine) in the cytosol. demethylation of AM9 to AM4N9 in hepatocytes, no gene assigned. PMID 8361996, 2568911, 10503812.
- AM4N9 (cyclosporine) [cytosol] <=> AM4N9 (cyclosporine) [extracellular]. efflux of AM4N9-cyclosporine into hepatic vein, no gene assigned. PMID 8361996, 8595701, 3276417, 1788988. https://link.springer.com/chapter/10.1007/978-1-4419-0840-7_2
- ATP [cytosol] + H2O [cytosol] + AM4N9 (cyclosporine) [cytosol] => ADP [cytosol] + H+ [cytosol] + Pi [cytosol] + AM4N9 (cyclosporine) [extracellular]. efflux of AM4N9-cyclosporine into bile, no gene assigned. PMID 8361996, 8595701, 3276417, 1788988. https://link.springer.com/chapter/10.1007/978-1-4419-0840-7_2
- AM4N9 (cyclosporine) [endoplasmic reticulum] <=> AM4N9 (cyclosporine) [cytosol]. AM4N9CSitr, no gene assigned.
- H+ + NADPH + O2 + AM4N (cyclosporine) => H2O + NADP+ + AM4N9 (cyclosporine) in the endoplasmic reticulum. oxidation of AM4N to AM4N9 in hepatocytes, no gene assigned. PMID 8361996, 2568911, 10503812.
- H+ + SAH + cyclosporine => SAM + AM4N (cyclosporine) in the cytosol. demethylation of cyclosporine to AM4N in hepatocytes, no gene assigned. PMID 8361996, 2568911, 10503812.
- ATP [cytosol] + H2O [cytosol] + AM4N (cyclosporine) [cytosol] => ADP [cytosol] + H+ [cytosol] + Pi [cytosol] + AM4N (cyclosporine) [extracellular]. efflux of AM4N-cyclosporine into bile, no gene assigned. PMID 8361996, 8595701, 3276417, 1788988. https://link.springer.com/chapter/10.1007/978-1-4419-0840-7_2
- AM4N (cyclosporine) [cytosol] <=> AM4N (cyclosporine) [extracellular]. efflux of AM4N (cyclosporine) into portal blood, no gene assigned. PMID 8849485, 1389941, 8361996, 8595701.
- AM4N (cyclosporine) [cytosol] <=> AM4N (cyclosporine) [endoplasmic reticulum]. AM4NCSitr, no gene assigned.
- H+ + NADPH + O2 + cyclosporine => H2O + NADP+ + AM9 (cyclosporine) in the endoplasmic reticulum. oxidation of cyclosporine to AM9 in hepatocytes (EC 1.14.13.-, 1.14.14.1), encoded by CYP3A5 or CYP3A4. PMID 8361996, 2568911, 10503812.
- AM9 (cyclosporine) [endoplasmic reticulum] <=> AM9 (cyclosporine) [cytosol]. AM9CSAitr, no gene assigned.
- ATP [cytosol] + H2O [cytosol] + AM9 (cyclosporine) [cytosol] => ADP [cytosol] + H+ [cytosol] + Pi [cytosol] + AM9 (cyclosporine) [extracellular]. efflux of AM9-cyclosporine into bile, no gene assigned. PMID 8361996, 8595701, 3276417, 1788988. https://link.springer.com/chapter/10.1007/978-1-4419-0840-7_2
- AM9 (cyclosporine) [cytosol] <=> AM9 (cyclosporine) [extracellular]. efflux of AM9 (cyclosporine) into portal blood, no gene assigned. PMID 8849485, 1389941, 8361996, 8595701.
- ATP [cytosol] + H2O [cytosol] + carboxy-gliclazide [cytosol] => ADP [cytosol] + H+ [cytosol] + Pi [cytosol] + carboxy-gliclazide [extracellular]. excretion of carboxy-gliclazide into bile, no gene assigned. PMID 1794262.
- carboxy-gliclazide [cytosol] <=> carboxy-gliclazide [extracellular]. excretion of carboxy-gliclazide into hepatic vein, no gene assigned. PMID 8825191.
- O2 + Methyl-hydroxy-gliclazide => H+ + H2O + carboxy-gliclazide in the endoplasmic reticulum. oxidation of methyl-hydroxy-gliclazide to carboxy-gliclazide in hepatocytes, no gene assigned. PMID 18204476, 1794262, 17517049, 8825191, 3984386.
- carboxy-gliclazide [endoplasmic reticulum] <=> carboxy-gliclazide [cytosol]. CRGLZitr, no gene assigned.
- cyclosporine [extracellular] <=> cyclosporine [cytosol]. uptake of cyclosporine by the enterocytes, no gene assigned. PMID 1540489.
- ATP [cytosol] + H2O [cytosol] + cyclosporine [cytosol] => ADP [cytosol] + H+ [cytosol] + Pi [cytosol] + cyclosporine [extracellular]. efflux of cyclosporine by P-gp from the enterocytes into lumen (EC 3.6.3.44), encoded by ABCB1. PMID 20103563.
- cyclosporine [cytosol] <=> cyclosporine [endoplasmic reticulum]. CSAitr, no gene assigned.
- ATP [cytosol] + H2O [cytosol] + dehydro-gliclazide [cytosol] => ADP [cytosol] + H+ [cytosol] + Pi [cytosol] + dehydro-gliclazide [extracellular]. excretion of dehydro-gliclazide into bile, no gene assigned. PMID 1794262.
- dehydro-gliclazide [cytosol] <=> dehydro-gliclazide [extracellular]. excretion of dehydro-gliclazide into hepatic vein, no gene assigned. PMID 8825191.
- NADP+ + Gliclazide => H+ + NADPH + dehydro-gliclazide in the cytosol. dehydrogenation of gliclazide to dehydro-gliclazide in hepatocytes, no gene assigned. PMID 8825191.
- 3 H+ + O2 + 3 SAH + Tacrolimus => 3 SAM + 31-O-Desmethyl,19-Hydroxy,37, 39-Epoxy-tacrolimus in the endoplasmic reticulum. formation of epoxy derivative of tacrolimus in hepatocytes, no gene assigned. PMID 12190331, 7536652, 17965516, 16501005.
- ATP [cytosol] + H2O [cytosol] + Gliclazide [cytosol] => ADP [cytosol] + H+ [cytosol] + Pi [cytosol] + Gliclazide [extracellular]. excretion of gliclazide into bile, no gene assigned. PMID 1794262.
- Gliclazide [extracellular] <=> Gliclazide [cytosol]. uptake of gliclazide into enterocytes, no gene assigned. PMID 18844675, 1794262.
- Gliclazide [cytosol] <=> Gliclazide [endoplasmic reticulum]. GLZitr, no gene assigned.
- H+ + NADPH + O2 + Gliclazide => H2O + NADP+ + Methyl-hydroxy-gliclazide in the endoplasmic reticulum. oxidation of gliclazide to methyl-hydroxy-gliclazide in hepatocytes (EC 1.14.13.-, 1.14.14.1), encoded by CYP2C18 or CYP2C9 or CYP2C19. PMID 18204476, 1794262, 17517049, 8825191, 3984386.
- Methyl-hydroxy-gliclazide [endoplasmic reticulum] <=> Methyl-hydroxy-gliclazide [cytosol]. MHGLZitr, no gene assigned.
- ATP [cytosol] + H2O [cytosol] + Methyl-hydroxy-gliclazide [cytosol] => ADP [cytosol] + H+ [cytosol] + Pi [cytosol] + Methyl-hydroxy-gliclazide [extracellular]. excretion of Methyl-hydroxy-gliclazide into bile, no gene assigned. PMID 1794262.
- Methyl-hydroxy-gliclazide [cytosol] <=> Methyl-hydroxy-gliclazide [extracellular]. excretion of Methyl-hydroxy-gliclazide into hepatic vein, no gene assigned. PMID 8825191.
- ATP + lovastatin-hydroxyacid form => AMP + PPi + lovastatin lactone form in the cytosol. reconversion of open acid form to lactone form of lovastatin, no gene assigned. PMID 11560866, 7905377, 11950779.
- H2O + lovastatin lactone form => H+ + lovastatin-hydroxyacid form in the cytosol. conversion of pro-durg lovastatin to active hydroxyacid form in hepatocytes (EC 3.1.1.2), encoded by PON3. PMID 9929499, 15772423, 1929403.
- ATP [cytosol] + H2O [cytosol] + lovastatin-hydroxyacid form [cytosol] => ADP [cytosol] + H+ [cytosol] + Pi [cytosol] + lovastatin-hydroxyacid form [extracellular]. efflux of lovastatin acid by P-gp from the enterocytes into lumen (EC 3.6.3.44), encoded by ABCB1. PMID 20103563.
- lovastatin-hydroxyacid form [cytosol] <=> lovastatin-hydroxyacid form [endoplasmic reticulum]. LVSTACIDitr, no gene assigned.
- H+ + NADPH + O2 + lovastatin-hydroxyacid form => H2O + NADP+ + 6'-beta-hydroxy-lovastatin-acid form in the endoplasmic reticulum. hydroxylation of lovastatin-hydroxyacid form to 6-beta-hydroxy-lovastatin-acid form (EC 1.14.13.-, 1.14.14.1), encoded by CYP3A5 or CYP2C8 or CYP3A4. PMID 15998357.
- H+ + NADPH + O2 + lovastatin-hydroxyacid form => 2 H2O + NADP+ + 6'-exomethylene-lovastatin-acid form in the endoplasmic reticulum. hydroxylation of lovastatin-hydroxyacid form to 6-beta-hydroxy-lovastatin-acid form (EC 1.14.13.-, 1.14.14.1), encoded by CYP3A5 or CYP2C8 or CYP3A4. PMID 15998357.
- ATP [cytosol] + H2O [cytosol] + lovastatin lactone form [cytosol] => ADP [cytosol] + H+ [cytosol] + Pi [cytosol] + lovastatin lactone form [extracellular]. efflux of lovastatin lactone by P-gp from the enterocytes into lumen (EC 3.6.3.44), encoded by ABCB1. PMID 20103563.
- lovastatin lactone form [extracellular] <=> lovastatin lactone form [cytosol]. uptake of lovastatin by enterocytes, no gene assigned. PMID 16714062.
- lovastatin lactone form [cytosol] <=> lovastatin lactone form [endoplasmic reticulum]. LVSTitr, no gene assigned.
- H+ + NADPH + O2 + lovastatin lactone form => H2O + NADP+ + 3''-hydroxy-lovastatin lactone form in the endoplasmic reticulum. oxidation of lovastatin to 3-hydroxy-lovastatin in hepatocytes (EC 1.14.13.-, 1.14.14.1), encoded by CYP3A5 or CYP2C8 or CYP3A4. PMID 1929403, 15998357, 11029845.
- 3''-hydroxy-lovastatin lactone form [endoplasmic reticulum] <=> 3''-hydroxy-lovastatin lactone form [cytosol]. 3HLVSTitr, no gene assigned.
- H+ + NADPH + O2 + lovastatin lactone form => H2O + NADP+ + 6'-beta-hydroxy-lovastatin lactone form in the endoplasmic reticulum. oxidation of lovastatin to 6-beta-hydroxy-lovastatin in hepatocytes (EC 1.14.13.-, 1.14.14.1), encoded by CYP3A5 or CYP2C8 or CYP3A4. PMID 1929403, 15998357, 11029845.
- H+ + NADPH + O2 + lovastatin lactone form => 2 H2O + NADP+ + 6'-exomethylene-lovastatin lactone form in the endoplasmic reticulum. oxidation of lovastatin to 6-exomethylene-lovastatin in hepatocytes (EC 1.14.13.-, 1.14.14.1), encoded by CYP3A5 or CYP2C8 or CYP3A4. PMID 1929403, 15998357, 11029845.
- Midazolam-glucuronide [cytosol] <=> Midazolam-glucuronide [extracellular]. efflux of midazolam-glucuronide into hepatic vein, no gene assigned. PMID 18256203, 7199324.
- Midazolam [extracellular] <=> Midazolam [cytosol]. uptake of midazolam by enterocytes, no gene assigned. PMID 17498391.
- ATP [cytosol] + H2O [cytosol] + Midazolam [cytosol] => ADP [cytosol] + H+ [cytosol] + Pi [cytosol] + Midazolam [extracellular]. efflux of midazolam by P-gp from the enterocytes into lumen (EC 3.6.3.44), encoded by ABCB1. PMID 12751631.
- Midazolam [cytosol] <=> Midazolam [endoplasmic reticulum]. MDZitr, no gene assigned.
- UDP-glucuronate + Midazolam => UDP + Midazolam-glucuronide in the endoplasmic reticulum. MDZGLChr, no gene assigned.
- Midazolam-glucuronide [endoplasmic reticulum] <=> Midazolam-glucuronide [cytosol]. MDZGLCitr, no gene assigned.
- Tacrolimus [extracellular] <=> Tacrolimus [cytosol]. uptake of tacrolimus by enterocytes, no gene assigned. PMID 12676880.
- ATP [cytosol] + H2O [cytosol] + Tacrolimus [cytosol] => ADP [cytosol] + H+ [cytosol] + Pi [cytosol] + Tacrolimus [extracellular]. efflux of tacrolimus into intestinal lumen by P-gp, encoded by ABCB1. https://link.springer.com/chapter/10.1007/978-1-4419-0840-7_2
- Tacrolimus [cytosol] <=> Tacrolimus [endoplasmic reticulum]. TACRitr, no gene assigned.